One subsystem of Lactobacillus paracasei strain DmW_181 (Tjmoutinho/Lactobacillus), a genome-scale metabolic model of Lacticaseibacillus paracasei: 4 reactions and 4 genes.
The model file names no subsystems; reactions are grouped by the subsystem or pathway that their identifiers have in BiGG, VMH, KEGG or MetaCyc, so a group may be only a fragment of its pathway.

1. 1D-myo-Inositol 3-phosphate phosphohydrolase, EC 3.1.3.25
   H2O + Inositol 3-phosphate -> Phosphate + L-Inositol  (cytosol)
   Genes: 1597__SBML_DOTpSBML_DOT__peg_._949

2. myo-Inositol:NAD+ 2-oxidoreductase, EC 1.1.1.18
   NAD + L-Inositol <-> NADH + H+ + 2-Inosose  (cytosol)
   Genes: 1597__SBML_DOTpSBML_DOT__peg_._2606

3. ATP:streptomycin 6-phosphotransferase, EC 2.7.1.72
   ATP + Streptomycin <-> ADP + Streptomycin 6-phosphate  (cytosol)
   Genes: 1597__SBML_DOTpSBML_DOT__peg_._3343

4. ATP:D-glucose 6-phosphotransferase, EC 2.7.1.1, 2.7.1.2
   ATP + D-Glucose <-> ADP + H+ + D-glucose-6-phosphate  (cytosol)
   Genes: 1597__SBML_DOTpSBML_DOT__peg_._1299

Subsystem: Streptomycin biosynthesis